purine ribonucleosides degradation in an organism or community that the file does not name
Subsystem of Mergem of draft translated to metanetx (mergem v1.1.0) (natJimenez/eukaryo_methods), a genome-scale metabolic model of an organism or community that the file does not name. It holds 6 reactions and 13 genes.
The model file names no subsystems; reactions are grouped by the subsystem or pathway that their identifiers have in BiGG, VMH, KEGG or MetaCyc, so a group may be only a fragment of its pathway.

reaction | equation | compartment | EC | gene rule | PMID
adenosine deaminase | adenosine + H2O + H+ -> inosine + ammonium | cytosol | - | gp_EGW__ONE____TWO____NINE____SEVEN____SIX______FOUR____SIX______ONE__ or gp_EGV__NINE____SEVEN____TWO____ONE____SIX______FOUR____SIX______ONE__ or gp_EGW__ONE____ZERO____THREE____ONE____ONE______FOUR____SIX______ONE__ or gp_EGV__NINE____EIGHT____ZERO____FOUR____FOUR______FOUR____SIX______ONE__ or gp_EGV__NINE____EIGHT____TWO____EIGHT____SIX______FOUR____SIX______ONE__ or gp_EGW__ZERO____TWO____FIVE____TWO____THREE______FOUR____SIX______ONE__ or gp_EGV__NINE____EIGHT____ONE____ONE____ZERO______FOUR____SIX______ONE__ or gp_EGV__NINE____FIVE____ONE____ZERO____ZERO______FOUR____SIX______ONE__ | -
purine-nucleoside phosphorylase | inosine + phosphate <-> hypoxanthine + α-D-ribose-1-phosphate | cytosol | - | gp_EGW__ONE____THREE____ONE____FOUR____ONE______FOUR____SIX______ONE__ or gp_EGW__ZERO____ONE____TWO____ONE____SIX______FOUR____SIX______ONE__ or gp_EGV__NINE____FIVE____TWO____ONE____FIVE______FOUR____SIX______ONE__ | -
purine-nucleoside phosphorylase | adenosine + phosphate <-> adenine + α-D-ribose-1-phosphate | cytosol | - | gp_EGW__ONE____THREE____ONE____FOUR____ONE______FOUR____SIX______ONE__ or gp_EGW__ZERO____ONE____TWO____ONE____SIX______FOUR____SIX______ONE__ or gp_EGV__NINE____FIVE____TWO____ONE____FIVE______FOUR____SIX______ONE__ | -
α-D-ribose 1,5-phosphomutase | α-D-ribose-1-phosphate <-> D-ribose 5-phosphate | cytosol | - | gp_EGW__ZERO____NINE____SIX____SIX____TWO______FOUR____SIX______ONE__ or gp_EGW__ZERO____FIVE____THREE____SIX____NINE______FOUR____SIX______ONE__ | -
purine-nucleoside phosphorylase | guanosine + phosphate <-> guanine + α-D-ribose-1-phosphate | cytosol | - | gp_EGW__ONE____THREE____ONE____FOUR____ONE______FOUR____SIX______ONE__ or gp_EGW__ZERO____ONE____TWO____ONE____SIX______FOUR____SIX______ONE__ or gp_EGV__NINE____FIVE____TWO____ONE____FIVE______FOUR____SIX______ONE__ | -
purine-nucleoside phosphorylase | xanthosine + phosphate -> xanthine + α-D-ribose-1-phosphate | cytosol | - | gp_EGW__ONE____THREE____ONE____FOUR____ONE______FOUR____SIX______ONE__ or gp_EGW__ZERO____ONE____TWO____ONE____SIX______FOUR____SIX______ONE__ or gp_EGV__NINE____FIVE____TWO____ONE____FIVE______FOUR____SIX______ONE__ | -

Genes: gp_EGW__ONE____TWO____NINE____SEVEN____SIX______FOUR____SIX______ONE__, gp_EGV__NINE____SEVEN____TWO____ONE____SIX______FOUR____SIX______ONE__, gp_EGW__ONE____ZERO____THREE____ONE____ONE______FOUR____SIX______ONE__, gp_EGV__NINE____EIGHT____ZERO____FOUR____FOUR______FOUR____SIX______ONE__, gp_EGV__NINE____EIGHT____TWO____EIGHT____SIX______FOUR____SIX______ONE__, gp_EGW__ZERO____TWO____FIVE____TWO____THREE______FOUR____SIX______ONE__, gp_EGV__NINE____EIGHT____ONE____ONE____ZERO______FOUR____SIX______ONE__, gp_EGV__NINE____FIVE____ONE____ZERO____ZERO______FOUR____SIX______ONE__, gp_EGW__ONE____THREE____ONE____FOUR____ONE______FOUR____SIX______ONE__, gp_EGW__ZERO____ONE____TWO____ONE____SIX______FOUR____SIX______ONE__, gp_EGV__NINE____FIVE____TWO____ONE____FIVE______FOUR____SIX______ONE__, gp_EGW__ZERO____NINE____SIX____SIX____TWO______FOUR____SIX______ONE__, gp_EGW__ZERO____FIVE____THREE____SIX____NINE______FOUR____SIX______ONE__